A KEGG organism pathway
Organism: Stenotrophomonas maltophilia JV3 (Prokaryotes > Bacteria > other Gammaproteobacteria > Stenotrophomonas)
Projected from a reference pathway through KEGG orthologs, so not all of it need apply to this organism.

Reaction sequence 1 (genes listed for only part of it):
1. Chorismate <=> 4-Hydroxybenzoate. Reaction R01302. No gene is listed for this step.
2. 4-Hydroxybenzoate + all-trans-Polyprenyl diphosphate => 4-Hydroxy-3-polyprenylbenzoate. all-trans-Polyprenyl diphosphate + 4-Hydroxybenzoate <=> 4-Hydroxy-3-polyprenylbenzoate + Diphosphate (R05000, EC 2.5.1.39). Catalysed by 4-hydroxybenzoate polyprenyltransferase: BurJV3_3848.
3. 4-Hydroxy-3-polyprenylbenzoate => 2-Polyprenylphenol. Reaction R04985. No gene is listed for this step.
4. 2-Polyprenylphenol => 2-Polyprenyl-6-hydroxyphenol. Reaction R08768. No gene is listed for this step.
5. 2-Polyprenyl-6-hydroxyphenol => 2-Polyprenyl-6-methoxyphenol. 2-Polyprenyl-6-hydroxyphenol + S-Adenosyl-L-methionine <=> 2-Polyprenyl-6-methoxyphenol + S-Adenosyl-L-homocysteine (R08769, EC 2.1.1.222). Catalysed by 2-polyprenyl-6-hydroxyphenyl methylase / 3-demethylubiquinone-9 3-methyltransferase: BurJV3_2756.
6. 2-Polyprenyl-6-methoxyphenol => 2-Methoxy-6-all-trans-polyprenyl-1,4-benzoquinol. 2-Polyprenyl-6-methoxyphenol + Oxygen <=> 2-Methoxy-6-all-trans-polyprenyl-1,4-benzoquinol + H2O (R12658, EC 1.14.13.-). Catalysed by 2-octaprenyl-6-methoxyphenol hydroxylase: BurJV3_0687.
7. 2-Methoxy-6-all-trans-polyprenyl-1,4-benzoquinol => 5-Methoxy-2-methyl-3-(all-trans-polyprenyl)benzene-1,4-diol. S-Adenosyl-L-methionine + 2-Methoxy-6-all-trans-polyprenyl-1,4-benzoquinol <=> S-Adenosyl-L-homocysteine + 5-Methoxy-2-methyl-3-(all-trans-polyprenyl)benzene-1,4-diol (R09737, EC 2.1.1.201). Catalysed by demethylmenaquinone methyltransferase / 2-methoxy-6-polyprenyl-1,4-benzoquinol methylase: BurJV3_3502.
8. 5-Methoxy-2-methyl-3-(all-trans-polyprenyl)benzene-1,4-diol => 3-Demethylubiquinol. 5-Methoxy-2-methyl-3-(all-trans-polyprenyl)benzene-1,4-diol + Reduced acceptor + Oxygen <=> 3-Demethylubiquinol + Acceptor + H2O (R12067, EC 1.14.99.60). Catalysed by 3-demethoxyubiquinol 3-hydroxylase: BurJV3_0688; 3-demethoxyubiquinol 3-hydroxylase: BurJV3_3745.
9. 3-Demethylubiquinol => Ubiquinol. S-Adenosyl-L-methionine + 3-Demethylubiquinol <=> S-Adenosyl-L-homocysteine + Ubiquinol (R12657, EC 2.1.1.64). Catalysed by 2-polyprenyl-6-hydroxyphenyl methylase / 3-demethylubiquinone-9 3-methyltransferase: BurJV3_2756.

Further reactions:
Chorismate <=> Isochorismate (R01717, EC 5.4.4.2). Catalysed by isochorismate synthase: BurJV3_2334.
1,4-Dihydroxy-2-naphthoyl-CoA => 1,4-Dihydroxy-2-naphthoate. 1,4-Dihydroxy-2-naphthoyl-CoA + H2O <=> 1,4-Dihydroxy-2-naphthoate + CoA (R07262, EC 3.1.2.28). Catalysed by 1,4-dihydroxy-2-naphthoyl-CoA hydrolase: BurJV3_0096.
Demethylmenaquinol => Menaquinol. Demethylmenaquinol + S-Adenosyl-L-methionine <=> Menaquinol + S-Adenosyl-L-homocysteine (R09736, EC 2.1.1.163). Catalysed by demethylmenaquinone methyltransferase / 2-methoxy-6-polyprenyl-1,4-benzoquinol methylase: BurJV3_3502.
Phylloquinone => Phylloquinol. Phylloquinone + NADH + H+ <=> Phylloquinol + NAD+ (R03816, EC 1.6.5.2). Catalysed by NAD(P)H dehydrogenase (quinone): BurJV3_1866, BurJV3_2491, BurJV3_3678; NAD(P)H dehydrogenase (quinone): BurJV3_0726.
Links 2-Polyprenyl-3-methyl-6-methoxy-1,4-benzoquinone and 2-Polyprenyl-3-methyl-5-hydroxy-6-methoxy-1,4-benzoquinone. 2-Polyprenyl-3-methyl-6-methoxy-1,4-benzoquinone + Reduced acceptor + Oxygen <=> 2-Polyprenyl-3-methyl-5-hydroxy-6-methoxy-1,4-benzoquinone + Acceptor + H2O (R08775, EC 1.14.13.-). Catalysed by 3-demethoxyubiquinol 3-hydroxylase: BurJV3_0688; 3-demethoxyubiquinol 3-hydroxylase: BurJV3_3745.
Menaquinone => Menaquinol. Menaquinone + H+ + NADH <=> Menaquinol + NAD+ (R02964, EC 1.6.5.2). Catalysed by NAD(P)H dehydrogenase (quinone): BurJV3_1866, BurJV3_2491, BurJV3_3678; NAD(P)H dehydrogenase (quinone): BurJV3_0726.
3-(4-Hydroxyphenyl)pyruvate => Homogentisate. 3-(4-Hydroxyphenyl)pyruvate + Oxygen <=> Homogentisate + CO2 (R02521, EC 1.13.11.27). Catalysed by 4-hydroxyphenylpyruvate dioxygenase: BurJV3_3772.
2-Polyprenyl-6-methoxyphenol + Oxygen <=> 2-Polyprenyl-6-methoxy-1,4-benzoquinone + H2O (R08773, EC 1.14.13.-). Catalysed by 2-octaprenyl-6-methoxyphenol hydroxylase: BurJV3_0687.
2-Polyprenyl-6-methoxy-1,4-benzoquinone + S-Adenosyl-L-methionine <=> 2-Polyprenyl-3-methyl-6-methoxy-1,4-benzoquinone + S-Adenosyl-L-homocysteine (R08774). Catalysed by demethylmenaquinone methyltransferase / 2-methoxy-6-polyprenyl-1,4-benzoquinol methylase: BurJV3_3502.

The pathway described above: Ubiquinone and other terpenoid-quinone biosynthesis - Stenotrophomonas maltophilia JV3
KEGG pathway buj00130
Class: Metabolism > Metabolism of cofactors and vitamins
